. (ModelSEED/MicrobiomeNotebooks): Phenylalanine, tyrosine and tryptophan biosynthesis
Organism: Clostridium sp. ATCC 29733
15 reactions and 11 genes.
The model file names no subsystems; reactions are grouped by the subsystem or pathway that their identifiers have in BiGG, VMH, KEGG or MetaCyc, so a group may be only a fragment of its pathway.

- ATP + Shikimate => ADP + H+ + 3-phosphoshikimate in the cytosol. ATP:shikimate 3-phosphotransferase (EC 2.7.1.71), encoded by LBOGMJ_13200.
- Phosphoenolpyruvate + 3-phosphoshikimate <=> Phosphate + 5-O--1-Carboxyvinyl-3-phosphoshikimate in the cytosol. Phosphoenolpyruvate:3-phosphoshikimate 5-O-(1-carboxyvinyl)-transferase (EC 2.5.1.19), encoded by LBOGMJ_09895.
- 5-O--1-Carboxyvinyl-3-phosphoshikimate => Phosphate + Chorismate in the cytosol. 5-O-(1-Carboxyvinyl)-3-phosphoshikimate phosphate-lyase (chorismate-forming) (EC 4.2.3.5), encoded by LBOGMJ_09900.
- Chorismate => Prephenate in the cytosol. Chorismate pyruvatemutase (EC 5.4.99.5), encoded by LBOGMJ_04380.
- NAD + Prephenate => NADH + CO2 + p-hydroxyphenylpyruvate in the cytosol. Prephenate:NAD+ oxidoreductase(decarboxylating) (EC 1.3.1.12), encoded by LBOGMJ_09885 or LBOGMJ_09885 or LBOGMJ_09895.
- NADP + Prephenate => NADPH + CO2 + p-hydroxyphenylpyruvate in the cytosol. Prephenate:NADP+ oxidoreductase(decarboxylating) (EC 1.3.1.13), encoded by LBOGMJ_09885 or LBOGMJ_09885.
- H+ + Prephenate => H2O + CO2 + Phenylpyruvate in the cytosol. prephenate hydro-lyase (decarboxylating; phenylpyruvate-forming) (EC 4.2.1.51, 4.2.1.91), encoded by LBOGMJ_04380.
- NH3 + Chorismate => Anthranilate + H2O + Pyruvate + H+ in the cytosol. chorismate pyruvate-lyase (amino-accepting; anthranilate-forming) (EC 4.1.3.27), no gene assigned.
- Anthranilate + PRPP => PPi + H+ + N-5-phosphoribosyl-anthranilate in the cytosol. N-(5-Phospho-D-ribosyl)anthranilate:pyrophosphate phosphoribosyl-transferase (EC 2.4.2.18), no gene assigned.
- N-5-phosphoribosyl-anthranilate <=> 1-(2-carboxyphenylamino)-1-deoxyribulose 5-phosphate in the cytosol. N-(5-Phospho-beta-D-ribosyl)anthranilate ketol-isomerase (EC 5.3.1.24), encoded by LBOGMJ_09030.
- H+ + 1-(2-carboxyphenylamino)-1-deoxyribulose 5-phosphate => Indoleglycerol phosphate + H2O + CO2 in the cytosol. 1-(2-Carboxyphenylamino)-1-deoxy-D-ribulose-5-phosphate carboxy-lyase(cyclizing) (EC 4.1.1.48), no gene assigned.
- NADP + Shikimate <=> NADPH + H+ + 3-Dehydroshikimate in the cytosol. Shikimate:NADP+ 3-oxidoreductase (EC 1.1.1.25, 1.1.1.282), encoded by LBOGMJ_13205 or LBOGMJ_13205.
- H2O + Phosphoenolpyruvate + D-Erythrose4-phosphate => Phosphate + DAHP in the cytosol. Phosphoenolpyruvate:D-erythrose-4-phosphate C-(1-carboxyvinyl)transferase (phosphate hydrolysing, 2-carboxy-2-oxoethyl-forming) (EC 2.5.1.54, 4.1.2.15), encoded by LBOGMJ_04385 or LBOGMJ_09880.
- DAHP => Phosphate + 5-Dehydroquinate in the cytosol. 2-Dehydro-3-deoxy-D-arabino-heptonate 7-phosphate phosphate-lyase (cyclyzing) (EC 4.2.3.4), encoded by LBOGMJ_09890.
- 5-Dehydroquinate => H2O + 3-Dehydroshikimate in the cytosol. 3-Dehydroquinate hydro-lyase (EC 4.2.1.10), encoded by LBOGMJ_05475.

Genes: LBOGMJ_13200, LBOGMJ_09885, LBOGMJ_09895, LBOGMJ_09890, LBOGMJ_04380, LBOGMJ_13205, LBOGMJ_09900, LBOGMJ_09030, LBOGMJ_05475, LBOGMJ_04385, LBOGMJ_09880